One subsystem of iTSA525 (Wheaties91/ctherm_tsacch_coculture), a genome-scale metabolic model of an organism or community that the file does not name: 23 reactions and 17 genes.

1. 2-aceto-2-hydroxybutanoatesynthase, EC 2.2.1.6
   H+ + 2-Oxobutanoate + Pyruvate -> (S)-2-Aceto-2-hydroxybutanoate + CO2  (cytoplasm)
   Genes: acetolactate_synthase,_small_subunit

2. ketol-acid reductoisomerase (2-Acetolactate), EC 1.1.1.86
   H+ + (S)-2-Aceto-2-hydroxybutanoate + Nicotinamide adenine dinucleotide phosphate - reduced <-> Nicotinamide adenine dinucleotide phosphate + (R)-2,3-Dihydroxy-3-methylpentanoate  (cytoplasm)
   Genes: Ketol__acid_reductoisomerase

3. Dihydroxy-aciddehydratase(2,3-dihydroxy-3-methylpentanoate), EC 4.2.1.9
   (R)-2,3-Dihydroxy-3-methylpentanoate -> H2O + (S)-3-Methyl-2-oxopentanoate  (cytoplasm)
   Genes: Dihydroxy__acid_dehydratase

4. isoleucinetransaminase, EC 2.6.1.42
   2-Oxoglutarate + L-Isoleucine <-> L-Glutamate + (S)-3-Methyl-2-oxopentanoate  (cytoplasm)
   Genes: branched__chain_amino_acid_aminotransferase

5. 2 oxoisovalerate dehydrogenase acylating 3 methyl 2 oxopentanoate, EC 1.2.1.25
   Nicotinamide adenine dinucleotide + Coenzyme A + (S)-3-Methyl-2-oxopentanoate -> Nicotinamide adenine dinucleotide - reduced + CO2 + 2-Methylbutanoyl-CoA  (cytoplasm)
   Genes: ABC__type_metal_ion_transporter,_periplasmic_subunit

6. leucinetransaminase(irreversible), EC 2.6.1.42
   L-Glutamate + 4-Methyl-2-oxopentanoate -> 2-Oxoglutarate + L-Leucine  (cytoplasm)
   Genes: branched__chain_amino_acid_aminotransferase

7. valine transaminase, EC 2.6.1.42
   2-Oxoglutarate + L-Valine <-> L-Glutamate + 3-Methyl-2-oxobutanoate  (cytoplasm)
   Genes: branched__chain_amino_acid_aminotransferase

8. 2-isopropylmalatesynthase, EC 2.3.3.13
   Acetyl-CoA + H2O + 3-Methyl-2-oxobutanoate -> H+ + Coenzyme A + 3-Carboxy-3-hydroxy-4-methylpentanoate  (cytoplasm)
   Genes: pyruvate_carboxyltransferase or 2__isopropylmalate_synthase/homocitrate_synthase_family_protein

9. 2-isopropylmalatehydratase, EC 4.2.1.33
   H2O + 2-Isopropylmaleate <-> 3-Carboxy-3-hydroxy-4-methylpentanoate  (cytoplasm)
   Genes: 3__isopropylmalate_dehydratase_large_subunit or 3__isopropylmalate_dehydratase_small_subunit

10. 2 oxoisovalerate dehydrogenase acylating 3 methyl 2 oxobutanoate, EC 1.2.1.25
   Nicotinamide adenine dinucleotide + Coenzyme A + 3-Methyl-2-oxobutanoate -> Nicotinamide adenine dinucleotide - reduced + CO2 + Isobutyryl-CoA  (cytoplasm)
   Genes: ABC__type_metal_ion_transporter,_periplasmic_subunit

11. Valine dehydrogenase, EC 1.4.1.9, 2.6.1.42
   H2O + Nicotinamide adenine dinucleotide + L-Valine <-> Nicotinamide adenine dinucleotide - reduced + Ammonium + 3-Methyl-2-oxobutanoate + H+  (cytoplasm)
   Genes: GenBank_Glu_Leu_Phe_Val_dehydrogenase_dimerization_region_2182

12. Leucyl-tRNA synthetase, EC 6.1.1.4
   ATP + L-Leucine + tRNA(Leu) -> Diphosphate + AMP + L-Leucyl-tRNA(Leu)  (cytoplasm)
   Genes: leucyl__tRNA_synthetase

13. acetolactatesynthase, EC 2.2.1.6
   H+ + 2 Pyruvate -> CO2 + (S)-2-Acetolactate  (cytoplasm)
   Genes: acetolactate_synthase,_large_subunit,_biosynthetic_type

14. ketol-acid reductoisomerase (2,3-dihydroxy-3-methylbutanoate), EC 1.1.1.86
   Nicotinamide adenine dinucleotide phosphate + (R)-2,3-Dihydroxy-3-methylbutanoate <-> H+ + (S)-2-Acetolactate + Nicotinamide adenine dinucleotide phosphate - reduced  (cytoplasm)
   Genes: Ketol__acid_reductoisomerase

15. dihydroxy-aciddehydratase(2,3-dihydroxy-3-methylbutanoate), EC 4.2.1.9
   (R)-2,3-Dihydroxy-3-methylbutanoate -> H2O + 3-Methyl-2-oxobutanoate  (cytoplasm)
   Genes: Dihydroxy__acid_dehydratase

16. Isoleucyl-tRNA synthetase, EC 6.1.1.5
   ATP + L-Isoleucine + tRNA(Ile) -> Diphosphate + AMP + L-Isoleucyl-tRNA(Ile)  (cytoplasm)
   Genes: Isoleucyl__tRNA_synthetase

17. 3-isopropylmalatedehydrogenase, EC 1.1.1.85
   Nicotinamide adenine dinucleotide + 3-Carboxy-2-hydroxy-4-methylpentanoate -> Nicotinamide adenine dinucleotide - reduced + H+ + 3-Carboxy-4-methyl-2-oxopentanoate  (cytoplasm)
   Genes: 3__isopropylmalate_dehydrogenase

18. 2-Oxo-4-methyl-3-carboxypentanoatedecarboxylation, EC 1.1.1.85
   H+ + 3-Carboxy-4-methyl-2-oxopentanoate -> CO2 + 4-Methyl-2-oxopentanoate  (cytoplasm)
   Genes: 3__isopropylmalate_dehydrogenase

19. 2 oxoisovalerate dehydrogenase acylating 4 methyl 2 oxopentaoate, EC 1.2.1.25
   Nicotinamide adenine dinucleotide + Coenzyme A + 4-Methyl-2-oxopentanoate <-> Nicotinamide adenine dinucleotide - reduced + CO2 + Isovaleryl-CoA  (cytoplasm)
   Genes: ABC__type_metal_ion_transporter,_periplasmic_subunit

20. 3-isopropylmalatedehydratase, EC 4.2.1.33
   3-Carboxy-2-hydroxy-4-methylpentanoate <-> H2O + 2-Isopropylmaleate  (cytoplasm)
   Genes: 3__isopropylmalate_dehydratase_large_subunit or 3__isopropylmalate_dehydratase_small_subunit

21. Valyl-tRNA synthetase, EC 6.1.1.9
   ATP + L-Valine + tRNA(Val) -> Diphosphate + AMP + L-Valyl-tRNA(Val)  (cytoplasm)
   Genes: Valyl__tRNA_synthetase

22. Methylmalonyl-CoA decarboxylase, EC 4.1.1.9
   H+ + (S)-Methylmalonyl-CoA -> CO2 + Propanoyl-CoA  (cytoplasm)
   Genes: biotin/lipoyl_attachment_domain__containing_protein

23. Propionyl-CoAcarboxylase,mitochondrial, EC 6.4.1.3
   ATP + Bicarbonate + Propanoyl-CoA -> H+ + ADP + Phosphate + (S)-Methylmalonyl-CoA  (cytoplasm)
   Genes: carboxyl_transferase

Subsystem: Valine, Leucine, and Isoleucine Metabolism